One subsystem of AGORA2 Salmonella enterica subsp enterica serovar Dublin str 3246, a genome-scale metabolic model of Salmonella enterica subsp enterica serovar Dublin str 3246, version 2.01: 24 reactions and 17 genes.

reaction | equation | compartment | EC | gene rule | PMID
oxidoreductase | 2-Octaprenyl-3-methyl-6-methoxy-1,4-benzoquinone + NADPH + O2 -> H2O + NADP+ + 2-Octaprenyl-3-methyl-5-hydroxy-6-methoxy-1,4-benzoquinone | cytosol | 1.14.13.- | 909945.3.760_16.peg | -
3-demethylubiquinone-9 3-o-methyltransferase | S-Adenosyl-L-methionine + 2-Octaprenyl-3-methyl-5-hydroxy-6-methoxy-1,4-benzoquinone <-> S-Adenosyl-L-homocysteine + Ubiquinone-8 | cytosol | 2.1.1.64 | 909945.3.2569_11.peg or 909945.3.2569_11.peg | -
S-adenosylmethione:2-demthylmenaquinone methyltransferase (menaquinone 8) | 2-Demethylmenaquinone 8 + S-Adenosyl-L-methionine <-> S-Adenosyl-L-homocysteine + H+ + Menaquinone 8 | cytosol | - | 909945.3.4250.peg | -
S-adenosylmethione:2-demthylmenaquinole methyltransferase (menaquinone 8) | 2-Demethylmenaquinol 8 + S-Adenosyl-L-methionine -> S-Adenosyl-L-homocysteine + H+ + Menaquinol 8 | cytosol | 2.1.1.163 | - | -
Chorismate pyruvate lyase | chorismate -> 4-hydroxybenzoate + Pyruvate | cytosol | 4.1.3.40 | 909945.3.4491_1.peg | -
Hydroxybenzoate octaprenyltransferase | 4-hydroxybenzoate + all-trans-Octaprenyl diphosphate -> 3-Octaprenyl-4-hydroxybenzoate + Diphosphate | cytosol | 2.5.1.39 | 909945.3.4492_4.peg | -
Octaprenyl-hydroxybenzoate decarboxylase | 3-Octaprenyl-4-hydroxybenzoate + H+ -> 2-Octaprenylphenol + CO2 | cytosol | 4.1.1.- | 909945.3.4258_6.peg | -
R04987 | 2-Octaprenylphenol + H+ + NADPH + O2 -> 2-Octaprenyl-6-hydroxyphenol + H2O + NADP+ | cytosol | 1.14.13.- | 909945.3.3315.peg | -
2-octaprenyl-6-hydroxyphenol methylase | 2-Octaprenyl-6-hydroxyphenol + S-Adenosyl-L-methionine -> 2-Octaprenyl-6-methoxyphenol + S-Adenosyl-L-homocysteine + H+ | cytosol | 2.1.1.222, 2.1.1.64 | 909945.3.2569_11.peg or 909945.3.2569_11.peg | -
2-octaprenyl-6-methoxyphenol hydroxylase | 2-Octaprenyl-6-methoxyphenol + O2 -> 2-Octaprenyl-6-methoxy-1,4-benzoquinone + H2O | cytosol | 1.14.13.- | 909945.3.3316.peg | -
2-octaprenyl-6-methoxyphenol hydroxylase (anaerobic) | 2-Octaprenyl-6-methoxyphenol + 2 ATP + 3 H2O + NAD+ -> 2-Octaprenyl-6-methoxy-1,4-benzoquinol + 2 ADP + 3 H+ + NADH + 2 phosphate | cytosol | 1.14.13.- | - | -
2-Octaprenyl-6-methoxy-benzoquinol methylase | 2-Octaprenyl-6-methoxy-1,4-benzoquinol + S-Adenosyl-L-methionine -> 2-Octaprenyl-3-methyl-6-methoxy- 1,4-benzoquinol + S-Adenosyl-L-homocysteine + H+ | cytosol | 2.1.1.201 | - | -
2-Octaprenyl-3-methyl-6-methoxy-1,4-benzoquinol hydroxylase (anaerobic) | 2-Octaprenyl-3-methyl-6-methoxy- 1,4-benzoquinol + 2 ATP + 3 H2O + NAD+ -> 2-Octaprenyl-3-methyl-5-hydroxy-6-methoxy-1,4-benzoquinol + 2 ADP + 3 H+ + NADH + 2 phosphate | cytosol | 1.14.13.- | - | -
3-Dimethylubiquinonol 3-methyltransferase | 2-Octaprenyl-3-methyl-5-hydroxy-6-methoxy-1,4-benzoquinol + S-Adenosyl-L-methionine -> S-Adenosyl-L-homocysteine + H+ + Ubiquinol-8 | cytosol | 2.1.1.64 | - | -
2-Octaprenylphenol hydroxylase (anaerobic) | 2-Octaprenylphenol + 2 ATP + 3 H2O + NAD+ -> 2-Octaprenyl-6-hydroxyphenol + 2 ADP + 3 H+ + NADH + 2 phosphate | cytosol | - | - | -
isochorismate synthase | chorismate <-> Isochorismate | cytosol | 5.4.99.6 | 909945.3.2604.peg | -
2-succinyl-5-enolpyruvyl-6-hydroxy-3-cyclohexene-1-carboxylic-acid synthase | 2-Oxoglutarate + H+ + Isochorismate -> 2-Succinyl-5-enolpyruvyl-6-hydroxy-3-cyclohexene-1-carboxylate + CO2 | cytosol | 2.2.1.9 | 909945.3.2603.peg | -
2-succinyl-6-hydroxy-2,4-cyclohexadiene-1-carboxylate synthase | 2-Succinyl-5-enolpyruvyl-6-hydroxy-3-cyclohexene-1-carboxylate -> 2-Succinyl-6-hydroxy-2,4-cyclohexadiene-1-carboxylate + Pyruvate | cytosol | 4.2.99.20 | 909945.3.2602.peg | -
O-succinylbenzoate-CoA synthase | 2-Succinyl-6-hydroxy-2,4-cyclohexadiene-1-carboxylate -> H2O + o-Succinylbenzoate | cytosol | 4.2.1.- | 909945.3.2600.peg | -
o-succinylbenzoate-CoA ligase | ATP + CoA + o-Succinylbenzoate -> AMP + Diphosphate + O-Succinylbenzoyl-CoA | cytosol | 6.2.1.26 | 909945.3.2599.peg | -
1,4-dihydroxy-2-naphthoyl-CoA synthase | H+ + O-Succinylbenzoyl-CoA -> 1,4-Dihydroxy-2-naphthoyl-CoA + H2O | cytosol | - | SD3246_RS18960 | -
1,4-dihydroxy-2-naphthoyl-CoA hydrolase | 1,4-Dihydroxy-2-naphthoyl-CoA + H2O -> CoA + 1,4-Dihydroxy-2-naphthoate + H+ | cytosol | - | 909945.3.1941.peg | -
1,4-dihydroxy-2-naphthoate octaprenyltransferase | 1,4-Dihydroxy-2-naphthoate + all-trans-Octaprenyl diphosphate -> 2-Demethylmenaquinone 8 + CO2 + H+ + Diphosphate | cytosol | - | 909945.3.4374.peg | -
naphthoate synthase | O-Succinylbenzoyl-CoA -> CoA + 1,4-Dihydroxy-2-naphthoate | cytosol | 4.1.3.36 | 909945.3.2601.peg | -

Genes: 909945.3.760_16.peg, 909945.3.3316.peg, 909945.3.4250.peg, 909945.3.4491_1.peg, 909945.3.4374.peg, SD3246_RS18960, 909945.3.2569_11.peg, 909945.3.4492_4.peg, 909945.3.2604.peg, 909945.3.1941.peg, 909945.3.3315.peg, 909945.3.2601.peg, 909945.3.4258_6.peg, 909945.3.2603.peg, 909945.3.2602.peg, 909945.3.2599.peg, 909945.3.2600.peg

Subsystem: Ubiquinone and other terpenoid-quinone biosynthesis